# Biosynthesis of cofactors - Geoglobus acetivorans
KEGG pathway gac01240
Organism: Geoglobus acetivorans (Prokaryotes > Archaea > Methanobacteriota > Geoglobus)
Derived from the reference map by orthology, which does not show that the pathway is active here.
Class: Pathway map

De novo pyrimidine biosynthesis, glutamine (+ PRPP) => UMP (module M00051, complete in this genome):
1) L-Glutamine => Carbamoyl phosphate. 2 ATP + L-Glutamine + HCO3- + H2O <=> 2 ADP + Orthophosphate + L-Glutamate + Carbamoyl phosphate (R00575, EC 6.3.5.5). Catalysed by carbamoyl-phosphate synthase large subunit: GACE_0556; carbamoyl-phosphate synthase small subunit: GACE_0557.
2) Carbamoyl phosphate => N-Carbamoyl-L-aspartate. Carbamoyl phosphate + L-Aspartate <=> Orthophosphate + N-Carbamoyl-L-aspartate (R01397, EC 2.1.3.2). Catalysed by aspartate carbamoyltransferase catalytic subunit: GACE_1785; aspartate carbamoyltransferase regulatory subunit: GACE_1784.
3) N-Carbamoyl-L-aspartate => (S)-Dihydroorotate. (S)-Dihydroorotate + H2O <=> N-Carbamoyl-L-aspartate (R01993, EC 3.5.2.3). Catalysed by dihydroorotase: GACE_0217.
4) (S)-Dihydroorotate => Orotate. (S)-Dihydroorotate + NAD+ <=> Orotate + H+ + NADH (R01869, EC 1.3.1.14). Catalysed by dihydroorotate dehydrogenase electron transfer subunit: GACE_0677; dihydroorotate dehydrogenase (NAD+) catalytic subunit: GACE_0760.
5) Orotate + 5-Phospho-alpha-D-ribose 1-diphosphate => Orotidine 5'-phosphate. Orotidine 5'-phosphate + Diphosphate <=> Orotate + 5-Phospho-alpha-D-ribose 1-diphosphate (R01870, EC 2.4.2.10). Catalysed by orotate phosphoribosyltransferase: GACE_1947.
6) Orotidine 5'-phosphate => UMP. Orotidine 5'-phosphate <=> UMP + CO2 (R00965, EC 4.1.1.23). Catalysed by orotidine-5'-phosphate decarboxylase: GACE_0817.

F420 biosynthesis, archaea (module M00378, complete in this genome):
1) 5-Amino-6-(1-D-ribitylamino)uracil => 5-Amino-5-(4-hydroxybenzyl)-6-(D-ribitylimino)-5,6-dihydrouracil. 5-Amino-6-(1-D-ribitylamino)uracil + L-Tyrosine + S-Adenosyl-L-methionine <=> 5-Amino-5-(4-hydroxybenzyl)-6-(D-ribitylimino)-5,6-dihydrouracil + Iminoglycine + L-Methionine + 5'-Deoxyadenosine (R12161, EC 2.5.1.147). Catalysed by 5-amino-6-(D-ribitylamino)uracil---L-tyrosine 4-hydroxyphenyl transferase: GACE_2059.
2) 5-Amino-5-(4-hydroxybenzyl)-6-(D-ribitylimino)-5,6-dihydrouracil => 7,8-Didemethyl-8-hydroxy-5-deazariboflavin. 5-Amino-5-(4-hydroxybenzyl)-6-(D-ribitylimino)-5,6-dihydrouracil + S-Adenosyl-L-methionine <=> 7,8-Didemethyl-8-hydroxy-5-deazariboflavin + Ammonia + L-Methionine + 5'-Deoxyadenosine (R12162, EC 4.3.1.32). Catalysed by 7,8-didemethyl-8-hydroxy-5-deazariboflavin synthase: GACE_2058.
3) New starting compound: (2S)-2-Phospholactate => (2S)-Lactyl-2-diphospho-5'-guanosine. (2S)-2-Phospholactate + GTP <=> (2S)-Lactyl-2-diphospho-5'-guanosine + Diphosphate (R09397, EC 2.7.7.68). Catalysed by 2-phospho-L-lactate/phosphoenolpyruvate guanylyltransferase: GACE_2043.
4) (2S)-Lactyl-2-diphospho-5'-guanosine + 7,8-Didemethyl-8-hydroxy-5-deazariboflavin => Coenzyme F420-0. 7,8-Didemethyl-8-hydroxy-5-deazariboflavin + (2S)-Lactyl-2-diphospho-5'-guanosine <=> Coenzyme F420-0 + GMP (R09398, EC 2.7.8.28). Catalysed by LPPG:FO 2-phospho-L-lactate transferase: GACE_1169.
5) Coenzyme F420-0 => Coenzyme F420-1. Coenzyme F420-0 + GTP + L-Glutamate <=> Coenzyme F420-1 + GDP + Orthophosphate (R09399, EC 6.3.2.31). Catalysed by coenzyme F420-0:L-glutamate ligase / coenzyme F420-1:gamma-L-glutamate ligase: GACE_1535.
6) Coenzyme F420-1 => Coenzyme F420. Coenzyme F420-1 + GTP + L-Glutamate <=> Coenzyme F420 + GDP + Orthophosphate (R09400, EC 6.3.2.34). Catalysed by coenzyme F420-0:L-glutamate ligase / coenzyme F420-1:gamma-L-glutamate ligase: GACE_1535.

Pyrimidine ribonucleotide biosynthesis, UMP => UDP/UTP,CDP/CTP (module M00052, complete in this genome):
1) UMP <=> UDP. ATP + UMP <=> ADP + UDP (R00158, EC 2.7.4.22). Catalysed by uridylate kinase: GACE_0401.
2) UDP <=> UTP. ATP + UDP <=> ADP + UTP (R00156, EC 2.7.4.6). Catalysed by nucleoside-diphosphate kinase: GACE_1328.
3) UTP => CTP. ATP + UTP + Ammonia <=> ADP + Orthophosphate + CTP (R00571, EC 6.3.4.2). Catalysed by CTP synthase: GACE_1078. Alternatively: ATP + UTP + L-Glutamine + H2O <=> ADP + Orthophosphate + CTP + L-Glutamate (R00573, EC 6.3.4.2). Catalysed by CTP synthase: GACE_1078.
4) CTP <=> CDP. ATP + CDP <=> ADP + CTP (R00570, EC 2.7.4.6). Catalysed by nucleoside-diphosphate kinase: GACE_1328.

Molybdenum cofactor biosynthesis, GTP => molybdenum cofactor (module M00880, complete in this genome):
1) GTP => (8S)-3',8-Cyclo-7,8-dihydroguanosine 5'-triphosphate. GTP + S-Adenosyl-L-methionine + Reduced acceptor <=> (8S)-3',8-Cyclo-7,8-dihydroguanosine 5'-triphosphate + 5'-Deoxyadenosine + L-Methionine + Acceptor (R09394, EC 4.1.99.22). Catalysed by GTP 3',8-cyclase: GACE_1676.
2) (8S)-3',8-Cyclo-7,8-dihydroguanosine 5'-triphosphate => Precursor Z. (8S)-3',8-Cyclo-7,8-dihydroguanosine 5'-triphosphate + H2O <=> Precursor Z + Diphosphate (R11372, EC 4.6.1.17). Catalysed by cyclic pyranopterin monophosphate synthase: GACE_1523.
3) Precursor Z => Molybdopterin. Precursor Z + 2 Thiocarboxy-[sulfur-carrier protein] <=> Molybdopterin + 2 Sulfur-carrier protein (R09395, EC 2.8.1.12). Catalysed by molybdopterin synthase catalytic subunit: GACE_1206.
4) Molybdopterin => Adenylated molybdopterin. ATP + Molybdopterin <=> Diphosphate + Adenylated molybdopterin (R09726, EC 2.7.7.75). Catalysed by molybdopterin adenylyltransferase: GACE_1320.
5) Adenylated molybdopterin => Molybdoenzyme molybdenum cofactor. Adenylated molybdopterin + Molybdate <=> Molybdoenzyme molybdenum cofactor + AMP + H2O (R09735, EC 2.10.1.1). Catalysed by molybdopterin molybdotransferase: GACE_1738.

Thiamine biosynthesis, archaea, AIR (+ NAD+) => TMP/TPP (module M00896, complete in this genome):
1) Glycine + NAD+ => ADP-5-ethyl-4-methylthiazole-2-carboxylate. NAD+ + Glycine + Hydrogen sulfide <=> Nicotinamide + ADP-5-ethyl-4-methylthiazole-2-carboxylate + 3 H2O (R12026, EC 2.4.2.59). Catalysed by sulfide-dependent adenosine diphosphate thiazole synthase: GACE_0145.
2) ADP-5-ethyl-4-methylthiazole-2-carboxylate => 2-(2-Carboxy-4-methylthiazol-5-yl)ethyl phosphate. Reaction R10711. No gene is listed for this step.
3) New starting compound: Aminoimidazole ribotide => 4-Amino-2-methyl-5-(phosphooxymethyl)pyrimidine. Aminoimidazole ribotide + S-Adenosyl-L-methionine <=> 4-Amino-2-methyl-5-(phosphooxymethyl)pyrimidine + 5'-Deoxyadenosine + L-Methionine + Formate + CO (R03472, EC 4.1.99.17). Catalysed by phosphomethylpyrimidine synthase: GACE_1368.
4) 4-Amino-2-methyl-5-(phosphooxymethyl)pyrimidine => 4-Amino-5-hydroxymethyl-2-methylpyrimidine diphosphate. ATP + 4-Amino-2-methyl-5-(phosphooxymethyl)pyrimidine <=> ADP + 4-Amino-5-hydroxymethyl-2-methylpyrimidine diphosphate (R04509, EC 2.7.4.7). Catalysed by hydroxymethylpyrimidine kinase / phosphomethylpyrimidine kinase / thiamine-phosphate diphosphorylase: GACE_1547.
5) 4-Amino-5-hydroxymethyl-2-methylpyrimidine diphosphate + 2-(2-Carboxy-4-methylthiazol-5-yl)ethyl phosphate => Thiamin monophosphate. 4-Amino-5-hydroxymethyl-2-methylpyrimidine diphosphate + 2-(2-Carboxy-4-methylthiazol-5-yl)ethyl phosphate <=> Thiamin monophosphate + Diphosphate + CO2 (R10712, EC 2.5.1.3). Catalysed by hydroxymethylpyrimidine kinase / phosphomethylpyrimidine kinase / thiamine-phosphate diphosphorylase: GACE_1547.
6) Thiamin monophosphate => Thiamin diphosphate. ATP + Thiamin monophosphate <=> ADP + Thiamin diphosphate (R00617, EC 2.7.4.16). Catalysed by thiamine-monophosphate kinase: GACE_1977.

Adenine ribonucleotide biosynthesis, IMP => ADP,ATP (module M00049, complete in this genome):
1) IMP => N6-(1,2-Dicarboxyethyl)-AMP. GTP + IMP + L-Aspartate <=> GDP + Orthophosphate + N6-(1,2-Dicarboxyethyl)-AMP (R01135, EC 6.3.4.4). Catalysed by adenylosuccinate synthase: GACE_1076.
2) N6-(1,2-Dicarboxyethyl)-AMP => AMP. N6-(1,2-Dicarboxyethyl)-AMP <=> Fumarate + AMP (R01083, EC 4.3.2.2). Catalysed by adenylosuccinate lyase: GACE_1369.
3) AMP => ADP. ATP + AMP <=> 2 ADP (R00127, EC 2.7.4.3). Catalysed by adenylate kinase: GACE_0404; adenylate kinase: GACE_1673.
4) ADP => ATP. ATP + NDP <=> ADP + Nucleoside triphosphate (R00331, EC 2.7.4.6). Catalysed by nucleoside-diphosphate kinase: GACE_1328.

Cobalamin biosynthesis, anaerobic, uroporphyrinogen III => sirohydrochlorin => cobyrinate a,c-diamide (module M00924, partly present):
1) Uroporphyrinogen III => Precorrin 2. 2 S-Adenosyl-L-methionine + Uroporphyrinogen III <=> 2 S-Adenosyl-L-homocysteine + Precorrin 2 (R03194, EC 2.1.1.107). Catalysed by uroporphyrin-III C-methyltransferase: GACE_0108, GACE_1800.
2) Precorrin 2 => Sirohydrochlorin. Precorrin 2 + NAD+ <=> Sirohydrochlorin + NADH + H+ (R03947, EC 1.3.1.76). Catalysed by precorrin-2 dehydrogenase: GACE_1260.
3) Sirohydrochlorin => Cobalt-sirohydrochlorin. Sirohydrochlorin + Cobalt ion <=> Cobalt-sirohydrochlorin + 2 H+ (R05807, EC 4.99.1.3). Catalysed by sirohydrochlorin cobaltochelatase: GACE_1799.
4) Cobalt-sirohydrochlorin => Cobalt-factor III. Cobalt-sirohydrochlorin + S-Adenosyl-L-methionine <=> Cobalt-factor III + S-Adenosyl-L-homocysteine (R05808, EC 2.1.1.151). Catalysed by precorrin-2/cobalt-factor-2 C20-methyltransferase: GACE_1795.
5) Cobalt-factor III => Cobalt-precorrin 4. S-Adenosyl-L-methionine + Cobalt-factor III + Reduced acceptor <=> S-Adenosyl-L-homocysteine + Cobalt-precorrin 4 + Acceptor (R11580, EC 2.1.1.272). Catalysed by precorrin-3B C17-methyltransferase / cobalt-factor III methyltransferase: GACE_1792.
6) Cobalt-precorrin 4 => Cobalt-precorrin 5A. Cobalt-precorrin 4 + S-Adenosyl-L-methionine <=> Cobalt-precorrin 5A + S-Adenosyl-L-homocysteine (R05810, EC 2.1.1.271). Catalysed by precorrin-4/cobalt-precorrin-4 C11-methyltransferase: GACE_1794.
7) Cobalt-precorrin 5A => Cobalt-precorrin 5B. Cobalt-precorrin 5A + H2O <=> Cobalt-precorrin 5B + Acetaldehyde (R07772, EC 3.7.1.12). Catalysed by cobalt-precorrin 5A hydrolase: GACE_1793.
8) Cobalt-precorrin 5B => Cobalt-precorrin 6. Cobalt-precorrin 5B + S-Adenosyl-L-methionine <=> Cobalt-precorrin 6 + S-Adenosyl-L-homocysteine (R07773, EC 2.1.1.195). Catalysed by cobalt-precorrin-5B (C1)-methyltransferase: GACE_1790.
9) Cobalt-precorrin 6 => Cobalt-dihydro-precorrin 6. Reaction R05812. No gene is listed for this step.
10) Cobalt-dihydro-precorrin 6 => Cobalt-precorrin 7. Cobalt-dihydro-precorrin 6 + S-Adenosyl-L-methionine <=> Cobalt-precorrin 7 + S-Adenosyl-L-homocysteine + CO2 (R07774, EC 2.1.1.196). Catalysed by cobalt-precorrin-6B (C15)-methyltransferase: GACE_1796.
11) Cobalt-precorrin 7 => Cobalt-precorrin 8. Cobalt-precorrin 7 + S-Adenosyl-L-methionine <=> Cobalt-precorrin 8 + S-Adenosyl-L-homocysteine (R07775, EC 2.1.1.289). Catalysed by cobalt-precorrin-7 (C5)-methyltransferase: GACE_1798.
12) Cobalt-precorrin 8 <=> Cobyrinate (R05814, EC 5.4.99.60). Catalysed by precorrin-8X/cobalt-precorrin-8 methylmutase: GACE_1791.
13) Cobyrinate => Cob(II)yrinate a,c diamide. Cobyrinate + 2 L-Glutamine + 2 ATP + 2 H2O <=> Cob(II)yrinate a,c diamide + 2 L-Glutamate + 2 ADP + 2 Orthophosphate (R05815, EC 6.3.5.11). Catalysed by cobyrinic acid a,c-diamide synthase: GACE_1805.

Siroheme biosynthesis, glutamyl-tRNA => siroheme (module M00846, partly present):
1) L-Glutamyl-tRNA(Glu) => (S)-4-Amino-5-oxopentanoate. L-Glutamyl-tRNA(Glu) + NADPH + H+ <=> (S)-4-Amino-5-oxopentanoate + tRNA(Glu) + NADP+ (R04109, EC 1.2.1.70). Catalysed by glutamyl-tRNA reductase: GACE_0112.
2) (S)-4-Amino-5-oxopentanoate => 5-Aminolevulinate. 5-Aminolevulinate <=> (S)-4-Amino-5-oxopentanoate (R02272, EC 5.4.3.8). Catalysed by glutamate-1-semialdehyde 2,1-aminomutase: GACE_0110.
3) 5-Aminolevulinate => Porphobilinogen. 2 5-Aminolevulinate <=> Porphobilinogen + 2 H2O (R00036, EC 4.2.1.24). Catalysed by porphobilinogen synthase: GACE_0111.
4) Porphobilinogen => Hydroxymethylbilane. 4 Porphobilinogen + H2O <=> Hydroxymethylbilane + 4 Ammonia (R00084, EC 2.5.1.61). Catalysed by hydroxymethylbilane synthase: GACE_0109.
5) Hydroxymethylbilane => Uroporphyrinogen III. Hydroxymethylbilane <=> Uroporphyrinogen III + H2O (R03165, EC 4.2.1.75). Catalysed by uroporphyrinogen-III synthase: GACE_1786.
6) Uroporphyrinogen III => Precorrin 2. Reaction R03194 (GACE_0108, GACE_1800), as in step 1 of module M00924.
7) Precorrin 2 => Sirohydrochlorin. Reaction R03947 (GACE_1260), as in step 2 of module M00924.
8) Sirohydrochlorin => Siroheme. Reaction R02864. No gene is listed for this step.

Riboflavin biosynthesis, fungi, GTP => riboflavin/FMN/FAD (module M00911, partly present):
1) GTP => 2,5-Diamino-6-(5-phospho-D-ribosylamino)pyrimidin-4(3H)-one. GTP + 4 H2O <=> Formate + 2,5-Diamino-6-(5-phospho-D-ribosylamino)pyrimidin-4(3H)-one + 2 Orthophosphate (R00425, EC 3.5.4.25). Catalysed by 3,4-dihydroxy 2-butanone 4-phosphate synthase / GTP cyclohydrolase II: GACE_1682.
2) 2,5-Diamino-6-(5-phospho-D-ribosylamino)pyrimidin-4(3H)-one => 2,5-Diamino-6-(5-phospho-D-ribitylamino)pyrimidin-4(3H)-one. 2,5-Diamino-6-(5-phospho-D-ribosylamino)pyrimidin-4(3H)-one + NADH + H+ <=> 2,5-Diamino-6-(5-phospho-D-ribitylamino)pyrimidin-4(3H)-one + NAD+ (R09375, EC 1.1.1.302). Catalysed by 2,5-diamino-6-(ribosylamino)-4(3H)-pyrimidinone 5'-phosphate reductase: GACE_1041. Alternatively: 2,5-Diamino-6-(5-phospho-D-ribosylamino)pyrimidin-4(3H)-one + NADPH + H+ <=> 2,5-Diamino-6-(5-phospho-D-ribitylamino)pyrimidin-4(3H)-one + NADP+ (R09376, EC 1.1.1.302). Catalysed by 2,5-diamino-6-(ribosylamino)-4(3H)-pyrimidinone 5'-phosphate reductase: GACE_1041.
3) 2,5-Diamino-6-(5-phospho-D-ribitylamino)pyrimidin-4(3H)-one => 5-Amino-6-(5'-phospho-D-ribitylamino)uracil. Reaction R09377. No gene is listed for this step.
4) 5-Amino-6-(5'-phospho-D-ribitylamino)uracil => 5-Amino-6-(1-D-ribitylamino)uracil. Reaction R07280. No gene is listed for this step.
5) New starting compound: D-Ribulose 5-phosphate => L-3,4-Dihydroxybutan-2-one 4-phosphate. D-Ribulose 5-phosphate <=> L-3,4-Dihydroxybutan-2-one 4-phosphate + Formate (R07281, EC 4.1.99.12). Catalysed by 3,4-dihydroxy 2-butanone 4-phosphate synthase: GACE_0049; 3,4-dihydroxy 2-butanone 4-phosphate synthase / GTP cyclohydrolase II: GACE_1682.
6) 5-Amino-6-(1-D-ribitylamino)uracil + L-3,4-Dihydroxybutan-2-one 4-phosphate => 6,7-Dimethyl-8-(D-ribityl)lumazine. 5-Amino-6-(1-D-ribitylamino)uracil + L-3,4-Dihydroxybutan-2-one 4-phosphate <=> 6,7-Dimethyl-8-(D-ribityl)lumazine + 2 H2O + Orthophosphate (R04457, EC 2.5.1.78). Catalysed by 6,7-dimethyl-8-ribityllumazine synthase: GACE_1452.
7) 6,7-Dimethyl-8-(D-ribityl)lumazine => Riboflavin. 2 6,7-Dimethyl-8-(D-ribityl)lumazine <=> Riboflavin + 5-Amino-6-(1-D-ribitylamino)uracil (R00066, EC 2.5.1.9). Catalysed by riboflavin synthase: GACE_0641.
8) Riboflavin => FMN. Reaction R00549. No gene is listed for this step.
9) FMN => FAD. Reaction R00161. No gene is listed for this step.

Coenzyme A biosynthesis, archaea, 2-oxoisovalerate => 4-phosphopantoate => CoA (module M00914, partly present):
1) 3-Methyl-2-oxobutanoic acid => 2-Dehydropantoate. Reaction R01226. No gene is listed for this step.
2) 2-Dehydropantoate => (R)-Pantoate. (R)-Pantoate + NADP+ <=> 2-Dehydropantoate + NADPH + H+ (R02472, EC 1.1.1.169). Catalysed by 2-dehydropantoate 2-reductase: GACE_0770, GACE_2052.
3) (R)-Pantoate => (R)-4-Phosphopantoate. ATP + (R)-Pantoate <=> ADP + (R)-4-Phosphopantoate (R09378, EC 2.7.1.169). Catalysed by pantoate kinase: GACE_1884.
4) (R)-4-Phosphopantoate => D-4'-Phosphopantothenate. ATP + (R)-4-Phosphopantoate + beta-Alanine <=> AMP + Diphosphate + D-4'-Phosphopantothenate (R09379, EC 6.3.2.36). Catalysed by 4-phosphopantoate---beta-alanine ligase: GACE_1473.
5) D-4'-Phosphopantothenate => (R)-4'-Phosphopantothenoyl-L-cysteine. CTP + D-4'-Phosphopantothenate + L-Cysteine <=> CMP + Diphosphate + (R)-4'-Phosphopantothenoyl-L-cysteine (R04231, EC 6.3.2.5). Catalysed by phosphopantothenoylcysteine decarboxylase / phosphopantothenate---cysteine ligase: GACE_1883.
6) (R)-4'-Phosphopantothenoyl-L-cysteine => Pantetheine 4'-phosphate. (R)-4'-Phosphopantothenoyl-L-cysteine <=> Pantetheine 4'-phosphate + CO2 (R03269, EC 4.1.1.36). Catalysed by phosphopantothenoylcysteine decarboxylase / phosphopantothenate---cysteine ligase: GACE_1883.
7) Pantetheine 4'-phosphate => Dephospho-CoA. ATP + Pantetheine 4'-phosphate <=> Diphosphate + Dephospho-CoA (R03035, EC 2.7.7.3). Catalysed by pantetheine-phosphate adenylyltransferase: GACE_0280.
8) Dephospho-CoA => CoA. GTP + Dephospho-CoA <=> GDP + CoA (R12608, EC 2.7.1.237). Catalysed by GTP-dependent dephospho-CoA kinase: GACE_0913.

Cobalamin biosynthesis, aerobic, uroporphyrinogen III => precorrin 2 => cobyrinate a,c-diamide (module M00925, partly present):
1) Uroporphyrinogen III => Precorrin 2. Reaction R03194 (GACE_0108, GACE_1800), as in step 1 of module M00924.
2) Precorrin 2 => Precorrin 3A. S-Adenosyl-L-methionine + Precorrin 2 <=> S-Adenosyl-L-homocysteine + Precorrin 3A + H+ (R03948, EC 2.1.1.130). Catalysed by precorrin-2/cobalt-factor-2 C20-methyltransferase: GACE_1795.
3) Precorrin 3A => Precorrin 3B. Reaction R05217. No gene is listed for this step.
4) Precorrin 3B => Precorrin 4. S-Adenosyl-L-methionine + Precorrin 3B <=> S-Adenosyl-L-homocysteine + Precorrin 4 (R05180, EC 2.1.1.131). Catalysed by precorrin-3B C17-methyltransferase / cobalt-factor III methyltransferase: GACE_1792.
5) Precorrin 4 => Precorrin 5. S-Adenosyl-L-methionine + Precorrin 4 <=> S-Adenosyl-L-homocysteine + Precorrin 5 (R05181, EC 2.1.1.133). Catalysed by precorrin-4/cobalt-precorrin-4 C11-methyltransferase: GACE_1794.
6) Precorrin 5 => Precorrin 6X. Reaction R05219. No gene is listed for this step.
7) Precorrin 6X => Precorrin 6Y. Reaction R05150. No gene is listed for this step.
8) Precorrin 6Y => Precorrin 8X. Reaction R05149. No gene is listed for this step.
9) Precorrin 8X <=> Hydrogenobyrinate (R05177, EC 5.4.99.61). Catalysed by precorrin-8X/cobalt-precorrin-8 methylmutase: GACE_1791.
10) Hydrogenobyrinate => Hydrogenobyrinate a,c diamide. Hydrogenobyrinate + 2 L-Glutamine + 2 ATP + 2 H2O <=> Hydrogenobyrinate a,c diamide + 2 Orthophosphate + 2 L-Glutamate + 2 ADP (R05224, EC 6.3.5.9). Catalysed by cobyrinic acid a,c-diamide synthase: GACE_1805.
11) Hydrogenobyrinate a,c diamide => Cob(II)yrinate a,c diamide. Reaction R05227. No gene is listed for this step.

Methanofuran biosynthesis (module M00935, partly present):
1) D-Glyceraldehyde 3-phosphate => (5-Formylfuran-3-yl)methyl phosphate. (5-Formylfuran-3-yl)methyl phosphate + Orthophosphate + 2 H2O <=> 2 D-Glyceraldehyde 3-phosphate (R10935, EC 4.2.3.153). Catalysed by (5-formylfuran-3-yl)methyl phosphate synthase: GACE_1910.
2) (5-Formylfuran-3-yl)methyl phosphate => [5-(Aminomethyl)furan-3-yl]methyl phosphate. Reaction R11038. No gene is listed for this step.
3) [5-(Aminomethyl)furan-3-yl]methyl phosphate => [5-(Aminomethyl)furan-3-yl]methyl diphosphate. [5-(Aminomethyl)furan-3-yl]methyl phosphate + ATP <=> [5-(Aminomethyl)furan-3-yl]methyl diphosphate + ADP (R11039, EC 2.7.4.31). Catalysed by 5-(aminomethyl)-3-furanmethanol phosphate kinase: GACE_1624.
4) New starting compound: L-Tyrosine => Tyramine. L-Tyrosine <=> Tyramine + CO2 (R00736, EC 4.1.1.25). Catalysed by tyrosine decarboxylase / aspartate 1-decarboxylase: GACE_1678.
5) Tyramine => gamma-Glutamyltyramine. ATP + Tyramine + L-Glutamate <=> ADP + Orthophosphate + gamma-Glutamyltyramine (R10902, EC 6.3.4.24). Catalysed by tyramine---L-glutamate ligase: GACE_0439.
6) [5-(Aminomethyl)furan-3-yl]methyl diphosphate + gamma-Glutamyltyramine => (4-{4-[2-(gamma-L-Glutamylamino)ethyl]phenoxymethyl}furan-2-yl)methanamine. [5-(Aminomethyl)furan-3-yl]methyl diphosphate + gamma-Glutamyltyramine <=> (4-{4-[2-(gamma-L-Glutamylamino)ethyl]phenoxymethyl}furan-2-yl)methanamine + Diphosphate (R11040, EC 2.5.1.131). Catalysed by (4-(4-[2-(gamma-L-glutamylamino)ethyl]phenoxymethyl)furan-2-yl)methanamine synthase: GACE_1625.

Menaquinone biosynthesis, modified futalosine pathway (module M00931, partly present):
1) Chorismate => 3-[(1-Carboxyvinyl)oxy]benzoate. Chorismate <=> 3-[(1-Carboxyvinyl)oxy]benzoate + H2O (R10666, EC 4.2.1.151). Catalysed by chorismate dehydratase: GACE_1762.
2) 3-[(1-Carboxyvinyl)oxy]benzoate => 6-Amino-6-deoxyfutalosine. S-Adenosyl-L-methionine + 3-[(1-Carboxyvinyl)oxy]benzoate + H2O <=> 6-Amino-6-deoxyfutalosine + L-Methionine + HCO3- (R10667, EC 2.5.1.120). Catalysed by aminodeoxyfutalosine synthase: GACE_1763.
3) 6-Amino-6-deoxyfutalosine => Dehypoxanthine futalosine. Reaction R10668. No gene is listed for this step.
4) Dehypoxanthine futalosine => Cyclic dehypoxanthine futalosine. Dehypoxanthine futalosine + S-Adenosyl-L-methionine <=> Cyclic dehypoxanthine futalosine + 5'-Deoxyadenosine + L-Methionine (R08588, EC 1.21.98.1). Catalysed by cyclic dehypoxanthinyl futalosine synthase: GACE_1761.
5) Cyclic dehypoxanthine futalosine => 1,4-Dihydroxy-6-naphthoate. Cyclic dehypoxanthine futalosine <=> 1,4-Dihydroxy-6-naphthoate + Glycerone (R08589, EC 4.1.99.29). Catalysed by 5,8-dihydroxy-2-naphthoate synthase: GACE_0676.

Heme biosynthesis, archaea, siroheme => heme (module M00847, partly present):
1) Siroheme => 12,18-Didecarboxysiroheme. Reaction R12000. No gene is listed for this step.
2) 12,18-Didecarboxysiroheme <=> Fe-coproporphyrin III (R12001). Catalysed by Fe-coproporphyrin III synthase: GACE_1532.
3) Fe-coproporphyrin III => Heme. Fe-coproporphyrin III + 2 S-Adenosyl-L-methionine <=> Heme + 2 CO2 + 2 5'-Deoxyadenosine + 2 L-Methionine (R12002, EC 1.3.98.6). Catalysed by AdoMet-dependent heme synthase: GACE_0004.

Further reactions:
L-Glutamate => L-Glutamyl-tRNA(Glu). tRNA(Glu) + L-Glutamate + ATP <=> L-Glutamyl-tRNA(Glu) + Diphosphate + AMP (R05578, EC 6.1.1.17). Catalysed by glutamyl-tRNA synthetase: GACE_1336.
Adenylyl-[sulfur-carrier protein] => Thiocarboxy-[sulfur-carrier protein]. [Enzyme]-S-sulfanylcysteine + Adenylyl-[sulfur-carrier protein] + Reduced acceptor <=> AMP + Thiocarboxy-[sulfur-carrier protein] + [Enzyme]-cysteine + Acceptor (R07461, EC 2.8.1.4). Catalysed by tRNA uracil 4-sulfurtransferase: GACE_1089.
4-Hydroxybenzoate + all-trans-Polyprenyl diphosphate => 4-Hydroxy-3-polyprenylbenzoate. all-trans-Polyprenyl diphosphate + 4-Hydroxybenzoate <=> 4-Hydroxy-3-polyprenylbenzoate + Diphosphate (R05000, EC 2.5.1.39). Catalysed by 4-hydroxybenzoate polyprenyltransferase: GACE_0068.
4-Hydroxy-3-polyprenylbenzoate => 2-Polyprenylphenol. 2-Polyprenylphenol + CO2 <=> 4-Hydroxy-3-polyprenylbenzoate (R04985, EC 4.1.1.98). Catalysed by 4-hydroxy-3-polyprenylbenzoate decarboxylase: GACE_0327; flavin prenyltransferase: GACE_1062.
Cob(II)yrinate a,c diamide => Adenosyl cobyrinate a,c diamide. 2 ATP + 2 Cob(II)yrinate a,c diamide + [Reduced NADPH---hemoprotein reductase] <=> 2 Triphosphate + 2 Adenosyl cobyrinate a,c diamide + [Oxidized NADPH---hemoprotein reductase] (R12184, EC 2.5.1.17). Catalysed by cob(I)alamin adenosyltransferase: GACE_2169.
Adenosyl cobyrinate a,c diamide => Adenosyl cobyrinate hexaamide. Adenosyl cobyrinate a,c diamide + 4 L-Glutamine + 4 ATP + 4 H2O <=> Adenosyl cobyrinate hexaamide + 4 L-Glutamate + 4 Orthophosphate + 4 ADP (R05225, EC 6.3.5.10). Catalysed by adenosylcobyric acid synthase: GACE_0719.
Adenosine-GDP-cobinamide + alpha-Ribazole => Cobamide coenzyme. Cobamide coenzyme + GMP <=> Adenosine-GDP-cobinamide + alpha-Ribazole (R05223, EC 2.7.8.26). Catalysed by adenosylcobinamide-GDP ribazoletransferase: GACE_0408.
Deamino-NAD+ => NAD+. ATP + Deamino-NAD+ + Ammonia <=> AMP + Diphosphate + NAD+ (R00189, EC 6.3.1.5). Catalysed by NAD+ synthase: GACE_0364.
L-Valine <=> 3-Methyl-2-oxobutanoic acid. L-Valine + 2-Oxoglutarate <=> 3-Methyl-2-oxobutanoic acid + L-Glutamate (R01214, EC 2.6.1.42). Catalysed by branched-chain amino acid aminotransferase: GACE_1900.
L-Aspartate => beta-Alanine. L-Aspartate <=> beta-Alanine + CO2 (R00489, EC 4.1.1.11). Catalysed by tyrosine decarboxylase / aspartate 1-decarboxylase: GACE_1678.
Tetrahydrofolate => 5,10-Methylenetetrahydrofolate. 5,10-Methylenetetrahydrofolate + Glycine + H2O <=> Tetrahydrofolate + L-Serine (R00945, EC 2.1.2.1). Catalysed by glycine hydroxymethyltransferase: GACE_1836.
D-Ribose 5-phosphate + D-Glyceraldehyde 3-phosphate + L-Glutamine => Pyridoxal phosphate. D-Ribose 5-phosphate + D-Glyceraldehyde 3-phosphate + L-Glutamine <=> Pyridoxal phosphate + L-Glutamate + 3 H2O + Orthophosphate (R10089, EC 4.3.3.6). Catalysed by pyridoxal 5'-phosphate synthase pdxS subunit: GACE_0260; pyridoxal 5'-phosphate synthase pdxT subunit: GACE_0259.
7,8-Dihydroneopterin 3'-triphosphate => 6-Pyruvoyltetrahydropterin. 7,8-Dihydroneopterin 3'-triphosphate <=> 6-Pyruvoyltetrahydropterin + Triphosphate (R04286, EC 4.2.3.12). Catalysed by 6-pyruvoyltetrahydropterin/6-carboxytetrahydropterin synthase: GACE_1651.
4-Methyl-5-(2-phosphooxyethyl)thiazole + 4-Amino-5-hydroxymethyl-2-methylpyrimidine diphosphate => Thiamin monophosphate. 4-Amino-5-hydroxymethyl-2-methylpyrimidine diphosphate + 4-Methyl-5-(2-phosphooxyethyl)thiazole <=> Diphosphate + Thiamin monophosphate (R03223, EC 2.5.1.3). Catalysed by hydroxymethylpyrimidine kinase / phosphomethylpyrimidine kinase / thiamine-phosphate diphosphorylase: GACE_1547.
NAD+ => NADP+. ATP + NAD+ <=> ADP + NADP+ (R00104, EC 2.7.1.23). Catalysed by NAD+ kinase: GACE_1419.
4-Amino-5-hydroxymethyl-2-methylpyrimidine => 4-Amino-2-methyl-5-(phosphooxymethyl)pyrimidine. ATP + 4-Amino-5-hydroxymethyl-2-methylpyrimidine <=> ADP + 4-Amino-2-methyl-5-(phosphooxymethyl)pyrimidine (R03471, EC 2.7.1.49). Catalysed by hydroxymethylpyrimidine kinase / phosphomethylpyrimidine kinase / thiamine-phosphate diphosphorylase: GACE_1547.
L-Methionine => S-Adenosyl-L-methionine. Orthophosphate + Diphosphate + S-Adenosyl-L-methionine <=> ATP + L-Methionine + H2O (R00177, EC 2.5.1.6). Catalysed by S-adenosylmethionine synthetase: GACE_0809.
Nicotinamide => Nicotinate. Nicotinamide + H2O <=> Nicotinate + Ammonia (R01268, EC 3.5.1.19). Catalysed by nicotinamidase/pyrazinamidase: GACE_1655.
Nicotinate => Nicotinate D-ribonucleotide. Nicotinate D-ribonucleotide + Diphosphate + ADP + Orthophosphate <=> Nicotinate + 5-Phospho-alpha-D-ribose 1-diphosphate + ATP + H2O + H+ (R01724, EC 6.3.4.21). Catalysed by nicotinate phosphoribosyltransferase: GACE_0160.
Cob(I)alamin => Cobamide coenzyme. ATP + Cob(I)alamin <=> Triphosphate + Cobamide coenzyme (R01492, EC 2.5.1.17). Catalysed by cob(I)alamin adenosyltransferase: GACE_2169.
L-Cysteine => [Enzyme]-S-sulfanylcysteine. [Enzyme]-cysteine + L-Cysteine <=> [Enzyme]-S-sulfanylcysteine + L-Alanine (R07460, EC 2.8.1.7). Catalysed by cysteine desulfurase: GACE_1087.

Modules complete in this genome:
Adenine ribonucleotide biosynthesis, IMP => ADP,ATP (M00049)
De novo pyrimidine biosynthesis, glutamine (+ PRPP) => UMP (M00051)
Pyrimidine ribonucleotide biosynthesis, UMP => UDP/UTP,CDP/CTP (M00052)
F420 biosynthesis, archaea (M00378)
Molybdenum cofactor biosynthesis, GTP => molybdenum cofactor (M00880)
Pyridoxal phosphate biosynthesis, R5P + glyceraldehyde-3P + glutamine => pyridoxal-P (M00916)
Thiamine biosynthesis, archaea, AIR (+ NAD+) => TMP/TPP (M00896)
